Glycerolipid metabolism in Chlamydia psittaci
Subsystem of 83554.74 (emmamglass/Bacterial_Pathogens_GENRE_Database), a genome-scale metabolic model of Chlamydia psittaci. It holds 5 reactions and 6 genes.
The model file names no subsystems; reactions are grouped by the subsystem or pathway that their identifiers have in BiGG, VMH, KEGG or MetaCyc, so a group may be only a fragment of its pathway.
Identifiers like chp:CPSIT_0195 are KEGG genes, often of other species, which seem to stand in for this genome's matching genes.

- CoA + 2 H+ + 1,2-diacyl-sn-glycerol 3-phosphate <=> 1-Acyl-sn-glycerol 3-phosphate + Acyl-CoA in the cytosol. Acyl-Coa:1-Acyl-Sn-Glycerol-3-Phosphate 2-O-Acyltransferase (EC 2.3.1.51), encoded by chp:CPSIT_0195 or chp:CPSIT_0894.
- Glycerol-3-phosphate + Acyl-CoA + H+ <=> 1-Acyl-sn-glycerol 3-phosphate + CoA in the cytosol. acyl-CoA:sn-glycerol-3-phosphate 1-O-acyltransferase (EC 2.3.1.15), encoded by chp:CPSIT_0857 or chp:CPSIT_0861.
- 1,2-Diacyl-sn-glycerol + H2O <=> Carboxylic acid + H+ + Glyceride in the cytosol. Diacylglycerol Acylhydrolase (EC 3.1.1.3, 3.1.1.79), encoded by rmb:K529_010370.
- H2O + Glyceride <=> Carboxylic acid + H+ + Glycerol in the cytosol. Monoacylglycerol Acylhydrolase (EC 3.1.1.23, 3.1.1.79), encoded by lwl:FHG68_14010.
- Triglyceride + H2O <=> 1,2-Diacyl-sn-glycerol + Fatty acid + H+ in the cytosol. Triacylglycerol acylhydrolase (EC 3.1.1.3), encoded by rmb:K529_010370.